One subsystem of KBase model GCF_000739085.1, a genome-scale metabolic model of Amycolatopsis methanolica 239: 14 reactions and 55 genes.
The model file names no subsystems; reactions are grouped by the subsystem or pathway that their identifiers have in BiGG, VMH, KEGG or MetaCyc, so a group may be only a fragment of its pathway.

- Isocitrate ⇌ Succinate + Glyoxalate in the cytosol. isocitrate glyoxylate-lyase (succinate-forming) (EC 4.1.3.1), encoded by AMETH_RS07245. KEGG R00479.
- NADP + Glycolate ⇌ NADPH + Glyoxalate + H+ in the cytosol. Glycolate:NADP+ oxidoreductase (EC 1.1.1.26, 1.1.1.79), encoded by AMETH_RS27070. KEGG R00465.
- NAD + Glycolate ⇌ NADH + Glyoxalate + H+ in the cytosol. Glycolate:NAD+ oxidoreductase (EC 1.1.1.26, 1.1.1.29, 1.1.99.14), encoded by AMETH_RS27070. KEGG R00717.
- H2O + NAD + Glyoxalate ⇌ NADH + 2 H+ + Oxalate in the cytosol. aldehyde dehydrogenase (glyoxylate, NAD), encoded by AMETH_RS23250 and AMETH_RS20010 and AMETH_RS04180 and AMETH_RS30260 and AMETH_RS08635 and AMETH_RS11130 and AMETH_RS22845 and AMETH_RS04185 and AMETH_RS00410 and AMETH_RS09055 and AMETH_RS06050 and AMETH_RS11765 and AMETH_RS23495 and AMETH_RS24865 and AMETH_RS19420 and AMETH_RS34400 and AMETH_RS18790 and AMETH_RS24500 and AMETH_RS16015 and AMETH_RS15875 and AMETH_RS10110 and AMETH_RS03720 and AMETH_RS16035 and AMETH_RS06255 and AMETH_RS29645 and AMETH_RS15910 and AMETH_RS27965 and AMETH_RS30850.
- 4-Hydroxy-2-oxoglutarate ⇌ Pyruvate + Glyoxalate in the cytosol. 4-hydroxy-2-oxoglutarate glyoxylate-lyase (pyruvate-forming) (EC 4.1.3.16, 4.1.3.42), encoded by AMETH_RS28005 and AMETH_RS07040 and AMETH_RS25165. KEGG R00470.
- Malyl-CoA ⇌ Acetyl-CoA + Glyoxalate in the cytosol. (3S)-3-carboxy-3-hydroxypropanoyl-CoA glyoxylate-lyase (acetyl-CoA-forming) (EC 4.1.3.24), encoded by AMETH_RS00435. KEGG R00473.
- Hydroxypyruvate ⇌ Tartronate semialdehyde in the cytosol. hydroxypyruvate aldose-ketose-isomerase (EC 5.3.1.22), encoded by AMETH_RS22035. KEGG R01394.
- 2 H2O2 → 2 H2O + O2 in the cytosol. hydrogen-peroxide:hydrogen-peroxide oxidoreductase (EC 1.11.1.21, 1.11.1.6), encoded by AMETH_RS14660 and AMETH_RS14645 and AMETH_RS12825 and AMETH_RS22680 and AMETH_RS18040 and AMETH_RS33325. KEGG R00009.
- NAD + Tartrate ⇌ NADH + H+ + Oxaloglycolate in the cytosol. tartrate dehydrogenase (EC 1.1.1.93), encoded by AMETH_RS28610. KEGG R06180.
- NAD + meso-Tartrate ⇌ NADH + H+ + Oxaloglycolate in the cytosol. meso-Tartaric acid:NAD+ oxidoreductase (EC 1.1.1.93), encoded by AMETH_RS28610. KEGG R02545.
- H2O + 10-Formyltetrahydrofolate → Formate + H+ + Tetrahydrofolate in the cytosol. 10-Formyltetrahydrofolate amidohydrolase (EC 3.5.1.10), encoded by AMETH_RS16195 and AMETH_RS22505 and AMETH_RS14140 and AMETH_RS02055. KEGG R00944.
- NAD + Formate → NADH + CO2 in the cytosol. Formate:NAD+ oxidoreductase (EC 1.17.1.9, 1.2.1.2), encoded by AMETH_RS08770 or (AMETH_RS17030 and AMETH_RS17035) or AMETH_RS17040 or AMETH_RS08725. KEGG R00519.
- H2O + NAD + Glycolaldehyde → NADH + 2 H+ + Glycolate in the cytosol. glycolaldehyde:NAD+ oxidoreductase (EC 1.2.1.21), no gene assigned. KEGG R01333.
- O2 + Glycolate → H2O2 + Glyoxalate in the cytosol. Glycolate:oxygen 2-oxidoreductase (EC 1.1.3.15), encoded by AMETH_RS28630 and AMETH_RS34160 and AMETH_RS19305 and AMETH_RS28825. KEGG R00475.

Subsystem: Glyoxylate and dicarboxylate metabolism